# Biosynthesis of nucleotide sugars - Paenibacillus salivarius
KEGG pathway pady01250
Organism: Paenibacillus salivarius (Prokaryotes > Bacteria > Bacilli > Paenibacillus)
The steps and any description are KEGG's general ones. This genome's genes are matched to them by orthology.
Only part of this genome's gene assignments is listed here.
Class: Pathway map

UDP-GlcNAc biosynthesis, prokaryotes, Fru-6P => UDP-GlcNAc (module M00909, complete in this genome)
1. D-Fructose 6-phosphate => D-Glucosamine 6-phosphate. Reaction R00768.
2. D-Glucosamine 6-phosphate => alpha-D-Glucosamine 1-phosphate. Reaction R02060.
3. alpha-D-Glucosamine 1-phosphate => N-Acetyl-alpha-D-glucosamine 1-phosphate. Acetyl-CoA + alpha-D-Glucosamine 1-phosphate <=> CoA + N-Acetyl-alpha-D-glucosamine 1-phosphate (R05332, EC 2.3.1.157). Catalysed by bifunctional UDP-N-acetylglucosamine pyrophosphorylase / glucosamine-1-phosphate N-acetyltransferase: glmU (ACSFXJ_00190).
4. N-Acetyl-alpha-D-glucosamine 1-phosphate => UDP-N-acetyl-alpha-D-glucosamine. UTP + N-Acetyl-alpha-D-glucosamine 1-phosphate <=> Diphosphate + UDP-N-acetyl-alpha-D-glucosamine (R00416, EC 2.7.7.23). Catalysed by bifunctional UDP-N-acetylglucosamine pyrophosphorylase / glucosamine-1-phosphate N-acetyltransferase: glmU.

Further reactions
  UDP-glucose <=> UDP-alpha-D-galactose (R00291, EC 5.1.3.2). Catalysed by UDP-glucose 4-epimerase: galE (ACSFXJ_07500).

Modules complete in this genome
  UDP-GlcNAc biosynthesis, prokaryotes, Fru-6P => UDP-GlcNAc (M00909)
  UDP-MurNAc biosynthesis, Fru-6P => UDP-MurNAc (M00995)
